Path2Models BMID000000141244: Phenylalanine metabolism
Organism: Salmonella enterica subsp. enterica serovar Typhimurium str. 798
11 reactions and 14 genes.
The model assigns no subsystems; reactions are grouped by the KEGG pathway of their KEGG reaction, so a group may be only a fragment of its pathway. Arrows are two-way because the pipeline did not curate directions.

1. L-Phenylalanine:2-oxoglutarate aminotransferase, EC 2.6.1.1, 2.6.1.24, 2.6.1.42, 2.6.1.5, 2.6.1.57, 2.6.1.58, 2.6.1.60, 2.6.1.7, 2.6.1.9
   2-oxoglutarate + L-phenylalanine <-> keto-phenylpyruvate + L-glutamate  (intracellular)
   Genes: UMN798_4607 or UMN798_2240 or MetaCyc_GH9O_2512_MONOMER or MetaCyc_GH9O_5222_MONOMER
   KEGG R00694

2. D-phenylalanine:acceptor oxidoreductase (deaminating), EC 1.4.99.1
   H2O + D-phenylalanine zwitterion + an oxidized electron acceptor <-> NH4(+) + keto-phenylpyruvate + AH2  (intracellular)
   Genes: UMN798_1897
   KEGG R01374

3. L-phenylalanine:NAD+ oxidoreductase (deaminating), EC 1.4.1.20, 1.4.1.9
   H2O + NAD(+) + L-phenylalanine <-> H(+) + NADH(2-) + NH4(+) + keto-phenylpyruvate  (intracellular)
   Genes: UMN798_2240 or UMN798_4607
   KEGG R00688

4. acetaldehyde:NAD+ oxidoreductase (CoA-acetylating), EC 1.2.1.10
   H(+) + NADH(2-) + acetyl-CoA(4-) <-> CoA + acetaldehyde + NAD(+)  (intracellular)
   Genes: UMN798_1841 or UMN798_2658 or MetaCyc_GH9O_1491_MONOMER
   KEGG R00228

5. (S)-3-hydroxyacyl-CoA:NAD+ oxidoreductase, EC 1.1.1.157, 1.1.1.35
   H(+) + NADH(2-) + 3-oxoadipyl-CoA(5-) <-> 3-hydroxyadipyl-CoA + NAD(+)  (intracellular)
   Genes: UMN798_2576 or UMN798_4321
   KEGG R06941

6. (3S)-3-hydroxyacyl-CoA hydro-lyase, EC 4.2.1.17
   H2O + 2,3-didehydroadipoyl-CoA <-> 3-hydroxyadipyl-CoA  (intracellular)
   Genes: UMN798_2576 or UMN798_4321
   KEGG R06942

7. Phenylethylalcohol:NAD+ oxidoreductase, EC 1.1.1.1, 1.1.1.90
   H(+) + NADH(2-) + phenylacetaldehyde <-> 2-phenylethanol + NAD(+)  (intracellular)
   Genes: MetaCyc_GH9O_1491_MONOMER or MetaCyc_GH9O_1728_MONOMER or MetaCyc_GH9O_2684_MONOMER
   KEGG R02611

8. L-Phenylalanine:oxygen oxidoreductase (deaminating), EC 1.4.3.2
   H2O + dioxygen + L-phenylalanine <-> NH4(+) + keto-phenylpyruvate + hydrogen peroxide  (intracellular)
   Genes: UMN798_2240 or UMN798_4607
   KEGG R00689

9. L-phenylalanine:pyruvate aminotransferase, EC 2.6.1.58
   pyruvate + L-phenylalanine <-> keto-phenylpyruvate + L-alanine zwitterion  (intracellular)
   Genes: UMN798_2240 or UMN798_4607
   KEGG R00692

10. L-Phenylalanine:oxygen 2-oxidoreductase (decarboxylating), EC 1.11.1.21, 1.11.1.7
   dioxygen + L-phenylalanine <-> CO(2) + 2-phenylacetamide  (intracellular)
   Genes: UMN798_4453
   KEGG R00698

11. Succinyl-CoA:acetyl-CoA C-acyltransferase, EC 2.3.1.-, 2.3.1.16, 2.3.1.174
   CoA + 3-oxoadipyl-CoA(5-) <-> acetyl-CoA(4-) + succinyl-CoA(5-)  (intracellular)
   Genes: UMN798_2577
   KEGG R00829

Genes: UMN798_4607, UMN798_2240, MetaCyc_GH9O_2512_MONOMER, MetaCyc_GH9O_5222_MONOMER, UMN798_1897, UMN798_4453, UMN798_2577, UMN798_1841, UMN798_2658, MetaCyc_GH9O_1491_MONOMER, UMN798_2576, UMN798_4321, MetaCyc_GH9O_1728_MONOMER, MetaCyc_GH9O_2684_MONOMER